Fatty acid activation in an organism or community that the file does not name
Subsystem of NausubeliERTm6 (maureencarey/paradigm), a genome-scale metabolic model of an organism or community that the file does not name. It holds 8 reactions and 1 gene.
The model file names no subsystems; reactions are grouped by the subsystem or pathway that their identifiers have in BiGG, VMH, KEGG or MetaCyc, so a group may be only a fragment of its pathway.

- ATP + CoA + Octadecanoate (n-C18:0) -> AMP + Diphosphate + Stearoyl-CoA (n-C18:0CoA) in the cytoplasm. Fatty acid  CoA ligase  octadecanoate (EC 6.2.1.3), encoded by NESG_01649-t26_1-p1. Rhea 33618, 33615; MetaNetX MNXR99164.
- ATP + CoA + Linoleic acid (all cis C18:2) n-6 -> AMP + Linoleic coenzyme A + Diphosphate in the cytoplasm. Linoleic acid:CoA ligase (AMP-forming) (EC 6.2.1.3), encoded by NESG_01649-t26_1-p1. Rhea 33653, 33654; MetaNetX MNXR99175.
- ATP + CoA + Octanoate (n-C8:0) -> AMP + Octanoyl-CoA (n-C8:0CoA) + Diphosphate in the cytoplasm. Fatty-acid--CoA ligase (octanoate) (EC 6.2.1.3), encoded by NESG_01649-t26_1-p1. Rhea 33633, 33631; MetaNetX MNXR99205.
- ATP + CoA + Hexadecenoate (n-C16:1) -> AMP + Hexadecenoyl-CoA (n-C16:1CoA) + Diphosphate in the cytoplasm. Fatty acid  CoA ligase  hexadecenoate, encoded by NESG_01649-t26_1-p1. MetaNetX MNXR99156.
- ATP + CoA + Gamma-linolenic acid -> AMP + Gamma-linolenoyl-CoA + Diphosphate in the cytoplasm. Gamma-Linolenic acid:CoA ligase (AMP-forming), encoded by NESG_01649-t26_1-p1. MetaNetX MNXR99177.
- ATP + CoA + Hexadecanoate (n-C16:0) -> AMP + Palmitoyl-CoA (n-C16:0CoA) + Diphosphate in the cytoplasm. Fatty acid  CoA ligase  hexadecanoate (EC 6.2.1.3), encoded by NESG_01649-t26_1-p1. Rhea 30751, 30753; KEGG R01280; MetaNetX MNXR99153.
- ATP + CoA + Octadecenoate (n-C18:1) -> AMP + Octadecenoyl-CoA (n-C18:1CoA) + Diphosphate in the cytoplasm. Fatty acid  CoA ligase  octadecenoate, encoded by NESG_01649-t26_1-p1. MetaNetX MNXR99168.
- ATP + CoA + Alpha-Linolenic acid, C18:3, n-3 -> AMP + Alpha-Linolenoyl-CoA + Diphosphate in the cytoplasm. Alpha-Linolenic acid:CoA ligase (AMP-forming) (EC 6.2.1.3), encoded by NESG_01649-t26_1-p1. Rhea 44938, 44936; MetaNetX MNXR99178.